iCTH665 (maranasgroup/iCTH669): Nicotinate and nicotinamide metabolism
Organism: an organism or community that the file does not name
5 reactions and 3 genes.
The model file names no subsystems; reactions are grouped by the subsystem or pathway that their identifiers have in BiGG, VMH, KEGG or MetaCyc, so a group may be only a fragment of its pathway.

1. L-aspartate oxidase, EC 1.4.1.21
   L Aspartate c + NAD_c -> H plus c + Iminoaspartate_c + NADH_c  (cytosol)
   Genes: GenBank_L__aspartate_oxidase_Clo1313_3018

2. Nicotinate nucleotide adenylyltransferase, EC 2.7.7.18
   ATP_c + H plus c + Nicotinate ribonucleotide c -> Deamido NAD c + PPi_c  (cytosol)
   Genes: GenBank_nicotinate_nicotinamide_nucleotide_adenylyltransferase_Clo1313_1016

3. Deamino-NAD+ nucleotidohydrolase, EC 3.6.1.22, 3.6.1.9
   Deamido NAD c + H2O_c -> AMP_c + Nicotinate ribonucleotide c + 2 H plus c  (cytosol)
   Genes: GenBank_MazG_family_protein_Clo1313_0245

4. L-aspartate oxidase (nadp), EC 1.4.1.21
   L Aspartate c + NADP_c -> H plus c + Iminoaspartate_c + NADPH_c  (cytosol)
   Genes: GenBank_L__aspartate_oxidase_Clo1313_3018

5. NAD+ phosphohydrolase, EC 3.6.1.22, 3.6.1.9
   NAD_c + H2O_c -> AMP_c + Nicotinamide ribonucleotide c + 2 H plus c  (cytosol)
   Genes: GenBank_MazG_family_protein_Clo1313_0245

Genes: GenBank_nicotinate_nicotinamide_nucleotide_adenylyltransferase_Clo1313_1016, GenBank_L__aspartate_oxidase_Clo1313_3018, GenBank_MazG_family_protein_Clo1313_0245